SRR9220223.asm1 (Gibbons-Lab/2021_microbiome_course_data): Fatty Acid Degradation
Organism: an organism or community that the file does not name
7 reactions and 10 genes.
The model file names no subsystems; reactions are grouped by the subsystem or pathway that their identifiers have in BiGG, VMH, KEGG or MetaCyc, so a group may be only a fragment of its pathway.

1. Acyl-CoA dehydrogenase (butanoyl-CoA), EC 1.3.1.44, 1.3.1.9, 1.3.99.2
   Crotonoyl-CoA + H+ + NADH → Butanoyl-CoA + NAD+  (cytosol)
   Genes: k141_325_72

2. Acyl-CoA dehydrogenase (hexanoyl-CoA), EC 1.3.1.44
   H+ + Trans-Hex-2-enoyl-CoA + NADH ⇌ Hexanoyl-CoA (n-C6:0CoA) + NAD+  (cytosol)
   Genes: k141_278_80 or k141_325_72

3. Acyl-CoA dehydrogenase (octanoyl-CoA), EC 1.3.99.3
   NAD+ + Octanoyl-CoA (n-C8:0CoA) ⇌ H+ + NADH + Trans-Oct-2-enoyl-CoA  (cytosol)
   Genes: k141_278_80 or k141_325_72

4. Fatty acid  CoA ligase  tetradecanoate
   ATP + CoA + Tetradecanoate (n-C14:0) → AMP + Diphosphate + Tetradecanoyl-CoA (n-C14:0CoA)  (cytosol)
   Genes: k141_140_112 or k141_140_6 or k141_168_3 or k141_21_18 or k141_243_22

5. Acyl-CoA dehydrogenase (tetradecanoyl-CoA), EC 1.3.99.3
   NAD+ + Tetradecanoyl-CoA (n-C14:0CoA) ⇌ H+ + NADH + Trans-Tetradec-2-enoyl-CoA  (cytosol)
   Genes: k141_278_80 or k141_325_72

6. 3 hydroxyacyl CoA dehydratase  3 hydroxybutanoyl CoA
   (S)-3-Hydroxybutanoyl-CoA ⇌ (R)-3-Hydroxybutyryl-CoA  (cytosol)
   Genes: k141_134_157 or k141_99_91

7. R hydroxy acyl CoA thioesterase  C40
   (R)-3-Hydroxybutyryl-CoA + H2O → (R)-3-Hydroxybutanoate + CoA + H+  (cytosol)
   Genes: k141_299_9